AGORA2 Helicobacter pylori UM054: Tyrosine metabolism
Organism: Helicobacter pylori UM054
6 reactions and 6 genes.
Reactions are grouped by the subsystem they have in other AGORA2 strains.

- 3,4-Dihydroxymandelaldehyde + proton + Nicotinamide adenine dinucleotide - reduced ⇌ 3,4-Dihydroxyphenylethyleneglycol + Nicotinamide adenine dinucleotide in the cytoplasm. 3, 4-Dihydroxyphenylethyleneglycol:NAD+ Oxidoreductase (EC 1.1.1.1), encoded by H265_RS0103925.
- L-Arogenate + Nicotinamide adenine dinucleotide ⇌ Carbon dioxide + Nicotinamide adenine dinucleotide - reduced + L-tyrosine in the cytoplasm. Arogenate dehydrogenase (NAD+) (EC 1.3.1.43), encoded by 1287062.3.48_24.peg.
- 2-Oxoglutarate + L-tyrosine ⇌ 3-(4-hydroxyphenyl)pyruvate + L-glutamate in the cytoplasm. Tyrosine Transaminase (EC 2.6.1.1, 2.6.1.5, 2.6.1.57, 2.6.1.9), encoded by 1287062.3.539_21.peg.
- Nicotinamide adenine dinucleotide + Prephenate → 3-(4-hydroxyphenyl)pyruvate + Carbon dioxide + Nicotinamide adenine dinucleotide - reduced in the cytoplasm. prephenate dehydrogenase (EC 1.3.1.12), encoded by 1287062.3.48_24.peg.
- Nicotinamide adenine dinucleotide phosphate + Prephenate → 3-(4-hydroxyphenyl)pyruvate + Carbon dioxide + Nicotinamide adenine dinucleotide phosphate - reduced in the cytoplasm. PrephenateNADP+ oxidoreductase(decarboxylating) (EC 1.3.1.13), encoded by H265_RS0100250 or WP_024114145.1.
- ATP + proton + Protein tyrosine ⇌ Protein Tyrosine Phosphate + ADP in the cytoplasm. ATP:[protein]-L-tyrosine O-phosphotransferase (receptor-type), encoded by WP_024114752.1.